# Biosynthesis of secondary metabolites - Tsukamurella pulmonis (part 1 of 3)
KEGG pathway tpul01110
Organism: Tsukamurella pulmonis (Prokaryotes > Bacteria > Actinomycetota > Tsukamurella)
Genes are placed on KEGG's reference pathway by orthology. The organism may not use every step.
Class: Pathway map

## Valine/isoleucine biosynthesis, pyruvate => valine / 2-oxobutanoate => isoleucine (module M00019, complete in this genome)
1. Pyruvate <=> (S)-2-Acetolactate. (S)-2-Acetolactate + CO2 <=> 2 Pyruvate (R00226, EC 2.2.1.6). Catalysed by acetolactate synthase I/II/III large subunit: TPB0596_16070, TPB0596_24810; acetolactate synthase I/III small subunit: TPB0596_16080.
2. (S)-2-Acetolactate <=> 3-Hydroxy-3-methyl-2-oxobutanoic acid (R05071, EC 1.1.1.86). Catalysed by ketol-acid reductoisomerase: ilvC (TPB0596_16090).
3. 3-Hydroxy-3-methyl-2-oxobutanoic acid <=> (R)-2,3-Dihydroxy-3-methylbutanoate. (R)-2,3-Dihydroxy-3-methylbutanoate + NADP+ <=> 3-Hydroxy-3-methyl-2-oxobutanoic acid + NADPH + H+ (R04440, EC 1.1.1.86). Catalysed by ketol-acid reductoisomerase: ilvC.
Alternative to steps 2-3: (S)-2-Acetolactate => (R)-2,3-Dihydroxy-3-methylbutanoate. (R)-2,3-Dihydroxy-3-methylbutanoate + NADP+ <=> (S)-2-Acetolactate + NADPH + H+ (R04439, EC 1.1.1.86). Catalysed by ketol-acid reductoisomerase: ilvC.
4. (R)-2,3-Dihydroxy-3-methylbutanoate <=> 3-Methyl-2-oxobutanoic acid. (R)-2,3-Dihydroxy-3-methylbutanoate <=> 3-Methyl-2-oxobutanoic acid + H2O (R04441, EC 4.2.1.9). Catalysed by dihydroxy-acid dehydratase: ilvD (TPB0596_16040).
5. 3-Methyl-2-oxobutanoic acid <=> L-Valine. L-Valine + 2-Oxoglutarate <=> 3-Methyl-2-oxobutanoic acid + L-Glutamate (R01214, EC 2.6.1.42). Catalysed by branched-chain amino acid aminotransferase: TPB0596_18060.
6. New starting compound: 2-Oxobutanoate <=> (S)-2-Aceto-2-hydroxybutanoate. Pyruvate + 2-Oxobutanoate <=> (S)-2-Aceto-2-hydroxybutanoate + CO2 (R08648, EC 2.2.1.6). Catalysed by acetolactate synthase I/II/III large subunit: TPB0596_16070, TPB0596_24810; acetolactate synthase I/III small subunit: TPB0596_16080.
7. (S)-2-Aceto-2-hydroxybutanoate <=> (R)-3-Hydroxy-3-methyl-2-oxopentanoate (R05069, EC 1.1.1.86). Catalysed by ketol-acid reductoisomerase: ilvC.
8. (R)-3-Hydroxy-3-methyl-2-oxopentanoate <=> (R)-2,3-Dihydroxy-3-methylpentanoate. (R)-2,3-Dihydroxy-3-methylpentanoate + NADP+ <=> (R)-3-Hydroxy-3-methyl-2-oxopentanoate + NADPH + H+ (R05068, EC 1.1.1.86). Catalysed by ketol-acid reductoisomerase: ilvC.
9. (R)-2,3-Dihydroxy-3-methylpentanoate <=> (S)-3-Methyl-2-oxopentanoic acid. (R)-2,3-Dihydroxy-3-methylpentanoate <=> (S)-3-Methyl-2-oxopentanoic acid + H2O (R05070, EC 4.2.1.9). Catalysed by dihydroxy-acid dehydratase: ilvD.
10. (S)-3-Methyl-2-oxopentanoic acid <=> L-Isoleucine. L-Isoleucine + 2-Oxoglutarate <=> (S)-3-Methyl-2-oxopentanoic acid + L-Glutamate (R02199, EC 2.6.1.42). Catalysed by branched-chain amino acid aminotransferase: TPB0596_18060.

## Histidine biosynthesis, PRPP => histidine (module M00026, complete in this genome)
1. 5-Phospho-alpha-D-ribose 1-diphosphate <=> 1-(5-Phospho-D-ribosyl)-ATP. 1-(5-Phospho-D-ribosyl)-ATP + Diphosphate <=> ATP + 5-Phospho-alpha-D-ribose 1-diphosphate (R01071, EC 2.4.2.17). Catalysed by ATP phosphoribosyltransferase: hisG (TPB0596_24330).
2. 1-(5-Phospho-D-ribosyl)-ATP <=> Phosphoribosyl-AMP. 1-(5-Phospho-D-ribosyl)-ATP + H2O <=> Phosphoribosyl-AMP + Diphosphate (R04035, EC 3.6.1.31). Catalysed by phosphoribosyl-ATP pyrophosphohydrolase: hisE (TPB0596_24340).
3. Phosphoribosyl-AMP <=> 5-(5-Phospho-D-ribosylaminoformimino)-1-(5-phosphoribosyl)-imidazole-4-carboxamide. Phosphoribosyl-AMP + H2O <=> 5-(5-Phospho-D-ribosylaminoformimino)-1-(5-phosphoribosyl)-imidazole-4-carboxamide (R04037, EC 3.5.4.19). Catalysed by phosphoribosyl-AMP cyclohydrolase: hisI (TPB0596_25510).
4. 5-(5-Phospho-D-ribosylaminoformimino)-1-(5-phosphoribosyl)-imidazole-4-carboxamide <=> N-(5'-Phospho-D-1'-ribulosylformimino)-5-amino-1-(5''-phospho-D-ribosyl)-4-imidazolecarboxamide (R04640, EC 5.3.1.16). Catalysed by phosphoribosyl isomerase A: priA_2 (TPB0596_25540).
5. N-(5'-Phospho-D-1'-ribulosylformimino)-5-amino-1-(5''-phospho-D-ribosyl)-4-imidazolecarboxamide <=> D-erythro-1-(Imidazol-4-yl)glycerol 3-phosphate. N-(5'-Phospho-D-1'-ribulosylformimino)-5-amino-1-(5''-phospho-D-ribosyl)-4-imidazolecarboxamide + L-Glutamine <=> D-erythro-1-(Imidazol-4-yl)glycerol 3-phosphate + 1-(5'-Phosphoribosyl)-5-amino-4-imidazolecarboxamide + L-Glutamate (R04558, EC 4.3.2.10). Catalysed by imidazole glycerol-phosphate synthase subunit HisF: hisF (TPB0596_25520); imidazole glycerol-phosphate synthase subunit HisH: hisH (TPB0596_25560).
6. D-erythro-1-(Imidazol-4-yl)glycerol 3-phosphate <=> 3-(Imidazol-4-yl)-2-oxopropyl phosphate. D-erythro-1-(Imidazol-4-yl)glycerol 3-phosphate <=> 3-(Imidazol-4-yl)-2-oxopropyl phosphate + H2O (R03457, EC 4.2.1.19). Catalysed by imidazoleglycerol-phosphate dehydratase: hisB (TPB0596_25740).
7. 3-(Imidazol-4-yl)-2-oxopropyl phosphate <=> L-Histidinol phosphate. L-Histidinol phosphate + 2-Oxoglutarate <=> 3-(Imidazol-4-yl)-2-oxopropyl phosphate + L-Glutamate (R03243, EC 2.6.1.9). Catalysed by histidinol-phosphate aminotransferase: hisC (TPB0596_25750), pat (TPB0596_44410).
8. L-Histidinol phosphate <=> L-Histidinol. L-Histidinol phosphate + H2O <=> L-Histidinol + Orthophosphate (R03013, EC 3.1.3.15). Catalysed by histidinol-phosphatase: TPB0596_14400.
9. L-Histidinol <=> L-Histidinal. L-Histidinol + NAD+ <=> L-Histidinal + NADH + H+ (R03012, EC 1.1.1.23). Catalysed by histidinol dehydrogenase: hisD (TPB0596_25760).
10. L-Histidinal <=> L-Histidine. L-Histidinal + H2O + NAD+ <=> L-Histidine + NADH + H+ (R01163, EC 1.1.1.23). Catalysed by histidinol dehydrogenase: hisD.

## Siroheme biosynthesis, glutamyl-tRNA => siroheme (module M00846, complete in this genome)
1. L-Glutamyl-tRNA(Glu) <=> (S)-4-Amino-5-oxopentanoate. L-Glutamyl-tRNA(Glu) + NADPH + H+ <=> (S)-4-Amino-5-oxopentanoate + tRNA(Glu) + NADP+ (R04109, EC 1.2.1.70). Catalysed by glutamyl-tRNA reductase: hemA (TPB0596_06770).
2. (S)-4-Amino-5-oxopentanoate <=> 5-Aminolevulinate. 5-Aminolevulinate <=> (S)-4-Amino-5-oxopentanoate (R02272, EC 5.4.3.8). Catalysed by glutamate-1-semialdehyde 2,1-aminomutase: TPB0596_01200, hemL (TPB0596_06940).
3. 5-Aminolevulinate <=> Porphobilinogen. 2 5-Aminolevulinate <=> Porphobilinogen + 2 H2O (R00036, EC 4.2.1.24). Catalysed by porphobilinogen synthase: hemB (TPB0596_06800).
4. Porphobilinogen <=> Hydroxymethylbilane. 4 Porphobilinogen + H2O <=> Hydroxymethylbilane + 4 Ammonia (R00084, EC 2.5.1.61). Catalysed by hydroxymethylbilane synthase: hemC (TPB0596_06780).
5. Hydroxymethylbilane <=> Uroporphyrinogen III. Hydroxymethylbilane <=> Uroporphyrinogen III + H2O (R03165, EC 4.2.1.75). Catalysed by uroporphyrinogen-III synthase: TPB0596_31680; uroporphyrinogen III methyltransferase / synthase: hemD (TPB0596_06790).
6. Uroporphyrinogen III <=> Precorrin 2. 2 S-Adenosyl-L-methionine + Uroporphyrinogen III <=> 2 S-Adenosyl-L-homocysteine + Precorrin 2 (R03194, EC 2.1.1.107). Catalysed by uroporphyrin-III C-methyltransferase / precorrin-2 dehydrogenase / sirohydrochlorin ferrochelatase: cobA (TPB0596_28940); uroporphyrinogen III methyltransferase / synthase: hemD.
7. Precorrin 2 <=> Sirohydrochlorin. Precorrin 2 + NAD+ <=> Sirohydrochlorin + NADH + H+ (R03947, EC 1.3.1.76). Catalysed by uroporphyrin-III C-methyltransferase / precorrin-2 dehydrogenase / sirohydrochlorin ferrochelatase: cobA.
8. Sirohydrochlorin <=> Siroheme. Siroheme + 2 H+ <=> Fe2+ + Sirohydrochlorin (R02864, EC 4.99.1.4). Catalysed by uroporphyrin-III C-methyltransferase / precorrin-2 dehydrogenase / sirohydrochlorin ferrochelatase: cobA.

## Shikimate pathway, phosphoenolpyruvate + erythrose-4P => chorismate (module M00022, complete in this genome)
1. Phosphoenolpyruvate + D-Erythrose 4-phosphate <=> 2-Dehydro-3-deoxy-D-arabino-heptonate 7-phosphate. Phosphoenolpyruvate + D-Erythrose 4-phosphate + H2O <=> 2-Dehydro-3-deoxy-D-arabino-heptonate 7-phosphate + Orthophosphate (R01826, EC 2.5.1.54). Catalysed by 3-deoxy-7-phosphoheptulonate synthase: TPB0596_18450, TPB0596_35900.
2. 2-Dehydro-3-deoxy-D-arabino-heptonate 7-phosphate <=> 3-Dehydroquinate. 2-Dehydro-3-deoxy-D-arabino-heptonate 7-phosphate <=> 3-Dehydroquinate + Orthophosphate (R03083, EC 4.2.3.4). Catalysed by 3-dehydroquinate synthase: aroB (TPB0596_19070).
3. 3-Dehydroquinate <=> 3-Dehydroshikimate. 3-Dehydroquinate <=> 3-Dehydroshikimate + H2O (R03084, EC 4.2.1.10). Catalysed by 3-dehydroquinate dehydratase II: aroQ2 (TPB0596_45090).
4. 3-Dehydroshikimate <=> Shikimate. Shikimate + NADP+ <=> 3-Dehydroshikimate + NADPH + H+ (R02413, EC 1.1.1.25). Catalysed by shikimate dehydrogenase: aroE (TPB0596_32750).
5. Shikimate <=> Shikimate 3-phosphate. ATP + Shikimate <=> ADP + Shikimate 3-phosphate (R02412, EC 2.7.1.71). Catalysed by shikimate kinase: aroK (TPB0596_19060).
6. Shikimate 3-phosphate <=> 5-O-(1-Carboxyvinyl)-3-phosphoshikimate. Phosphoenolpyruvate + Shikimate 3-phosphate <=> Orthophosphate + 5-O-(1-Carboxyvinyl)-3-phosphoshikimate (R03460, EC 2.5.1.19). Catalysed by 3-phosphoshikimate 1-carboxyvinyltransferase: aroA (TPB0596_13710).
7. 5-O-(1-Carboxyvinyl)-3-phosphoshikimate <=> Chorismate. 5-O-(1-Carboxyvinyl)-3-phosphoshikimate <=> Chorismate + Orthophosphate (R01714, EC 4.2.3.5). Catalysed by chorismate synthase: aroC (TPB0596_19050).

## Threonine biosynthesis, aspartate => homoserine => threonine (module M00018, complete in this genome)
1. L-Aspartate <=> 4-Phospho-L-aspartate. ATP + L-Aspartate <=> ADP + 4-Phospho-L-aspartate (R00480, EC 2.7.2.4). Catalysed by aspartate kinase: TPB0596_43470.
2. 4-Phospho-L-aspartate <=> L-Aspartate 4-semialdehyde. L-Aspartate 4-semialdehyde + Orthophosphate + NADP+ <=> 4-Phospho-L-aspartate + NADPH + H+ (R02291, EC 1.2.1.11). Catalysed by aspartate-semialdehyde dehydrogenase: asd (TPB0596_43460).
3. L-Aspartate 4-semialdehyde <=> L-Homoserine. L-Homoserine + NAD+ <=> L-Aspartate 4-semialdehyde + NADH + H+ (R01773, EC 1.1.1.3). Catalysed by homoserine dehydrogenase: TPB0596_33680. Alternatively: L-Homoserine + NADP+ <=> L-Aspartate 4-semialdehyde + NADPH + H+ (R01775, EC 1.1.1.3). Catalysed by homoserine dehydrogenase: TPB0596_33680.
4. L-Homoserine <=> O-Phospho-L-homoserine. ATP + L-Homoserine <=> ADP + O-Phospho-L-homoserine (R01771, EC 2.7.1.39). Catalysed by homoserine kinase: thrB (TPB0596_33660).
5. O-Phospho-L-homoserine <=> L-Threonine. O-Phospho-L-homoserine + H2O <=> L-Threonine + Orthophosphate (R01466, EC 4.2.3.1). Catalysed by threonine synthase: thrC (TPB0596_33670).

## Lycopene biosynthesis, geranylgeranyl-PP => lycopene (module M00097, complete in this genome)
1. Geranylgeranyl diphosphate <=> Prephytoene diphosphate. 2 Geranylgeranyl diphosphate <=> Diphosphate + Prephytoene diphosphate (R02065, EC 2.5.1.32). Catalysed by 15-cis-phytoene synthase: TPB0596_04950.
2. Prephytoene diphosphate <=> 15-cis-Phytoene. Prephytoene diphosphate <=> Diphosphate + 15-cis-Phytoene (R04218, EC 2.5.1.32). Catalysed by 15-cis-phytoene synthase: TPB0596_04950.
3. 15-cis-Phytoene <=> 15,9'-dicis-Phytofluene. Reaction R09653. No gene is listed for this step.
4. 15,9'-dicis-Phytofluene <=> 9,15,9'-tricis-zeta-Carotene. Reaction R09654. No gene is listed for this step.
5. 9,15,9'-tricis-zeta-Carotene <=> 9,9'-dicis-zeta-Carotene. Reaction R09655. No gene is listed for this step.
6. 9,9'-dicis-zeta-Carotene <=> 7,9,9'-tricis-Neurosporene. Reaction R09656. No gene is listed for this step.
7. 7,9,9'-tricis-Neurosporene <=> 7,9,7',9'-tetracis-Lycopene. Reaction R09658. No gene is listed for this step.
8. 7,9,7',9'-tetracis-Lycopene <=> Lycopene. Reaction R07512. No gene is listed for this step.
9. From the product of step 2: 15-cis-Phytoene <=> all-trans-Phytofluene. 15-cis-Phytoene + Acceptor <=> all-trans-Phytofluene + Reduced acceptor (R09692, EC 1.3.99.28, 1.3.99.29, 1.3.99.31). Catalysed by phytoene desaturase: crtI (TPB0596_05060).
10. all-trans-Phytofluene <=> all-trans-zeta-Carotene. all-trans-Phytofluene + Acceptor <=> all-trans-zeta-Carotene + Reduced acceptor (R04787, EC 1.3.99.28, 1.3.99.29, 1.3.99.31). Catalysed by phytoene desaturase: crtI.
11. all-trans-zeta-Carotene <=> all-trans-Neurosporene. all-trans-zeta-Carotene + Reduced acceptor + Oxygen <=> all-trans-Neurosporene + 2 H2O + Acceptor (R04798, EC 1.3.99.26, 1.3.99.28, 1.3.99.31). Catalysed by phytoene desaturase: crtI.
12. all-trans-Neurosporene <=> Lycopene. all-trans-Neurosporene + Reduced acceptor + Oxygen <=> Lycopene + Acceptor + 2 H2O (R04800, EC 1.3.99.26, 1.3.99.31). Catalysed by phytoene desaturase: crtI.

## Leucine biosynthesis, 2-oxoisovalerate => 2-oxoisocaproate (module M00432, complete in this genome)
1. 3-Methyl-2-oxobutanoic acid + Acetyl-CoA <=> alpha-Isopropylmalate. alpha-Isopropylmalate + CoA <=> Acetyl-CoA + 3-Methyl-2-oxobutanoic acid + H2O (R01213, EC 2.3.3.13). Catalysed by 2-isopropylmalate synthase: leuA_1 (TPB0596_34910), leuA_2 (TPB0596_43540).
2. alpha-Isopropylmalate <=> (2R,3S)-3-Isopropylmalate. alpha-Isopropylmalate <=> 2-Isopropylmaleate + H2O (R03968, EC 4.2.1.33). Catalysed by 3-isopropylmalate/(R)-2-methylmalate dehydratase large subunit: leuC (TPB0596_16310); 3-isopropylmalate/(R)-2-methylmalate dehydratase small subunit: leuD (TPB0596_16320). Then: (2R,3S)-3-Isopropylmalate <=> 2-Isopropylmaleate + H2O (R04001, EC 4.2.1.33). Catalysed by 3-isopropylmalate/(R)-2-methylmalate dehydratase large subunit: leuC; 3-isopropylmalate/(R)-2-methylmalate dehydratase small subunit: leuD.
3. (2R,3S)-3-Isopropylmalate => 4-Methyl-2-oxopentanoate. (2R,3S)-3-Isopropylmalate + NAD+ <=> (2S)-2-Isopropyl-3-oxosuccinate + NADH + H+ (R04426, EC 1.1.1.85). Catalysed by 3-isopropylmalate dehydrogenase: leuB (TPB0596_16200). Then: 4-Methyl-2-oxopentanoate + CO2 <=> (2S)-2-Isopropyl-3-oxosuccinate (R01652). Non-enzymatic.

## dTDP-L-Rha biosynthesis, Glc-1P => dTDP-L-Rha (module M00793, complete in this genome)
1. D-Glucose 1-phosphate <=> dTDP-glucose. dTTP + D-Glucose 1-phosphate <=> Diphosphate + dTDP-glucose (R02328, EC 2.7.7.24). Catalysed by glucose-1-phosphate thymidylyltransferase: rmlA (TPB0596_41220).
2. dTDP-glucose <=> dTDP-4-oxo-6-deoxy-D-glucose. dTDP-glucose <=> dTDP-4-oxo-6-deoxy-D-glucose + H2O (R06513, EC 4.2.1.46). Catalysed by dTDP-glucose 4,6-dehydratase: TPB0596_41230.
3. dTDP-4-oxo-6-deoxy-D-glucose <=> dTDP-4-dehydro-beta-L-rhamnose (R06514, EC 5.1.3.13). Catalysed by dTDP-4-dehydrorhamnose 3,5-epimerase: rfbC (TPB0596_01220), TPB0596_41210.
4. dTDP-4-dehydro-beta-L-rhamnose <=> dTDP-L-rhamnose. dTDP-L-rhamnose + NADP+ <=> dTDP-4-dehydro-beta-L-rhamnose + NADPH + H+ (R02777, EC 1.1.1.133). Catalysed by dTDP-4-dehydrorhamnose reductase: rmlD (TPB0596_13370).

## Heme biosynthesis, plants and bacteria, glutamate => heme (module M00121, partly present)
1. L-Glutamate <=> L-Glutamyl-tRNA(Glu). tRNA(Glu) + L-Glutamate + ATP <=> L-Glutamyl-tRNA(Glu) + Diphosphate + AMP (R05578, EC 6.1.1.17). Catalysed by glutamyl-tRNA synthetase: gltX (TPB0596_16240), gluQ (TPB0596_44020).
2. L-Glutamyl-tRNA(Glu) <=> (S)-4-Amino-5-oxopentanoate. Reaction R04109 (hemA), as in step 1 of module M00846.
3. (S)-4-Amino-5-oxopentanoate <=> 5-Aminolevulinate. Reaction R02272 (TPB0596_01200, hemL), as in step 2 of module M00846.
4. 5-Aminolevulinate <=> Porphobilinogen. Reaction R00036 (hemB), as in step 3 of module M00846.
5. Porphobilinogen <=> Hydroxymethylbilane. Reaction R00084 (hemC), as in step 4 of module M00846.
6. Hydroxymethylbilane <=> Uroporphyrinogen III. Reaction R03165 (TPB0596_31680, hemD), as in step 5 of module M00846.
7. Uroporphyrinogen III <=> Coproporphyrinogen III. Uroporphyrinogen III <=> Coproporphyrinogen III + 4 CO2 (R03197, EC 4.1.1.37). Catalysed by uroporphyrinogen decarboxylase: hemE (TPB0596_27010).
8. Coproporphyrinogen III <=> Protoporphyrinogen IX. Reaction R03220 or R06895. No gene is listed for this step.
9. Protoporphyrinogen IX <=> Protoporphyrin. Protoporphyrinogen IX + 3 Oxygen <=> Protoporphyrin + 3 Hydrogen peroxide (R03222, EC 1.3.3.4). Catalysed by protoporphyrinogen/coproporphyrinogen III oxidase: hemY (TPB0596_27000).
10. Protoporphyrin <=> Heme. Protoporphyrin + Fe2+ <=> Heme + 2 H+ (R00310, EC 4.98.1.1). Catalysed by protoporphyrin/coproporphyrin ferrochelatase: hemH (TPB0596_25090).

## Riboflavin biosynthesis, plants and bacteria, GTP => riboflavin/FMN/FAD (module M00125, partly present)
1. GTP <=> 2,5-Diamino-6-(5-phospho-D-ribosylamino)pyrimidin-4(3H)-one. GTP + 4 H2O <=> Formate + 2,5-Diamino-6-(5-phospho-D-ribosylamino)pyrimidin-4(3H)-one + 2 Orthophosphate (R00425, EC 3.5.4.25). Catalysed by 3,4-dihydroxy 2-butanone 4-phosphate synthase / GTP cyclohydrolase II: ribBA (TPB0596_19430).
2. 2,5-Diamino-6-(5-phospho-D-ribosylamino)pyrimidin-4(3H)-one <=> 5-Amino-6-(5'-phosphoribosylamino)uracil. 2,5-Diamino-6-(5-phospho-D-ribosylamino)pyrimidin-4(3H)-one + H2O <=> 5-Amino-6-(5'-phosphoribosylamino)uracil + Ammonia (R03459, EC 3.5.4.26). Catalysed by diaminohydroxyphosphoribosylaminopyrimidine deaminase / 5-amino-6-(5-phosphoribosylamino)uracil reductase: TPB0596_19410.
3. 5-Amino-6-(5'-phosphoribosylamino)uracil <=> 5-Amino-6-(5'-phospho-D-ribitylamino)uracil. 5-Amino-6-(5'-phospho-D-ribitylamino)uracil + NADP+ <=> 5-Amino-6-(5'-phosphoribosylamino)uracil + NADPH + H+ (R03458, EC 1.1.1.193). Catalysed by diaminohydroxyphosphoribosylaminopyrimidine deaminase / 5-amino-6-(5-phosphoribosylamino)uracil reductase: TPB0596_19410.
4. 5-Amino-6-(5'-phospho-D-ribitylamino)uracil <=> 5-Amino-6-(1-D-ribitylamino)uracil. Reaction R07280. No gene is listed for this step.
5. New starting compound: D-Ribulose 5-phosphate <=> L-3,4-Dihydroxybutan-2-one 4-phosphate. D-Ribulose 5-phosphate <=> L-3,4-Dihydroxybutan-2-one 4-phosphate + Formate (R07281, EC 4.1.99.12). Catalysed by 3,4-dihydroxy 2-butanone 4-phosphate synthase / GTP cyclohydrolase II: ribBA.
6. 5-Amino-6-(1-D-ribitylamino)uracil + L-3,4-Dihydroxybutan-2-one 4-phosphate <=> 6,7-Dimethyl-8-(D-ribityl)lumazine. 5-Amino-6-(1-D-ribitylamino)uracil + L-3,4-Dihydroxybutan-2-one 4-phosphate <=> 6,7-Dimethyl-8-(D-ribityl)lumazine + 2 H2O + Orthophosphate (R04457, EC 2.5.1.78). Catalysed by 6,7-dimethyl-8-ribityllumazine synthase: ribH_1 (TPB0596_19440), ribH_2 (TPB0596_19450).
7. 6,7-Dimethyl-8-(D-ribityl)lumazine <=> Riboflavin. 2 6,7-Dimethyl-8-(D-ribityl)lumazine <=> Riboflavin + 5-Amino-6-(1-D-ribitylamino)uracil (R00066, EC 2.5.1.9). Catalysed by riboflavin synthase: ribE (TPB0596_19420).
8. Riboflavin <=> FMN. ATP + Riboflavin <=> ADP + FMN (R00549, EC 2.7.1.26). Catalysed by riboflavin kinase / FMN adenylyltransferase: TPB0596_28570.
9. FMN <=> FAD. ATP + FMN <=> Diphosphate + FAD (R00161, EC 2.7.7.2). Catalysed by riboflavin kinase / FMN adenylyltransferase: TPB0596_28570.

## Menaquinone biosynthesis, chorismate (+ polyprenyl-PP) => menaquinol (module M00116, partly present)
1. Chorismate <=> Isochorismate (R01717, EC 5.4.4.2). Catalysed by isochorismate synthase: TPB0596_40170.
2. Isochorismate <=> 2-Succinyl-5-enolpyruvyl-6-hydroxy-3-cyclohexene-1-carboxylate. Isochorismate + 2-Oxoglutarate <=> 2-Succinyl-5-enolpyruvyl-6-hydroxy-3-cyclohexene-1-carboxylate + CO2 (R08165, EC 2.2.1.9). Catalysed by 2-succinyl-5-enolpyruvyl-6-hydroxy-3-cyclohexene-1-carboxylate synthase: menD (TPB0596_07370).
3. 2-Succinyl-5-enolpyruvyl-6-hydroxy-3-cyclohexene-1-carboxylate <=> (1R,6R)-6-Hydroxy-2-succinylcyclohexa-2,4-diene-1-carboxylate. Reaction R08166. No gene is listed for this step.
4. (1R,6R)-6-Hydroxy-2-succinylcyclohexa-2,4-diene-1-carboxylate <=> 2-Succinylbenzoate. 2-Succinylbenzoate + H2O <=> (1R,6R)-6-Hydroxy-2-succinylcyclohexa-2,4-diene-1-carboxylate (R04031, EC 4.2.1.113). Catalysed by o-succinylbenzoate synthase: menC (TPB0596_07240).
5. 2-Succinylbenzoate <=> 2-Succinylbenzoyl-CoA. ATP + 2-Succinylbenzoate + CoA <=> AMP + Diphosphate + 2-Succinylbenzoyl-CoA (R04030, EC 6.2.1.26). Catalysed by o-succinylbenzoate---CoA ligase: TPB0596_07070.
6. 2-Succinylbenzoyl-CoA <=> 1,4-Dihydroxy-2-naphthoyl-CoA. 2-Succinylbenzoyl-CoA <=> 1,4-Dihydroxy-2-naphthoyl-CoA + H2O (R07263, EC 4.1.3.36). Catalysed by naphthoate synthase: menB (TPB0596_07230).
7. 1,4-Dihydroxy-2-naphthoyl-CoA <=> 1,4-Dihydroxy-2-naphthoate. 1,4-Dihydroxy-2-naphthoyl-CoA + H2O <=> 1,4-Dihydroxy-2-naphthoate + CoA (R07262, EC 3.1.2.28). Catalysed by 1,4-dihydroxy-2-naphthoyl-CoA hydrolase: TPB0596_22710.
8. 1,4-Dihydroxy-2-naphthoate + all-trans-Polyprenyl diphosphate <=> Demethylmenaquinol. all-trans-Polyprenyl diphosphate + 1,4-Dihydroxy-2-naphthoate <=> Demethylmenaquinol + Diphosphate + CO2 (R10757, EC 2.5.1.74). Catalysed by 1,4-dihydroxy-2-naphthoate polyprenyltransferase: menA (TPB0596_07040).
9. Demethylmenaquinol <=> Menaquinol. Demethylmenaquinol + S-Adenosyl-L-methionine <=> Menaquinol + S-Adenosyl-L-homocysteine (R09736, EC 2.1.1.163). Catalysed by demethylmenaquinone methyltransferase / 2-methoxy-6-polyprenyl-1,4-benzoquinol methylase: menG (TPB0596_07400).

## C5 isoprenoid biosynthesis, non-mevalonate pathway (module M00096, partly present)
1. D-Glyceraldehyde 3-phosphate + Pyruvate <=> 1-Deoxy-D-xylulose 5-phosphate. Pyruvate + D-Glyceraldehyde 3-phosphate <=> 1-Deoxy-D-xylulose 5-phosphate + CO2 (R05636, EC 2.2.1.7). Catalysed by 1-deoxy-D-xylulose-5-phosphate synthase: dxs (TPB0596_27040).
2. 1-Deoxy-D-xylulose 5-phosphate <=> 2-C-Methyl-D-erythritol 4-phosphate. 2-C-Methyl-D-erythritol 4-phosphate + NADP+ <=> 1-Deoxy-D-xylulose 5-phosphate + NADPH + H+ (R05688, EC 1.1.1.267). Catalysed by 1-deoxy-D-xylulose-5-phosphate reductoisomerase: dxr (TPB0596_29170).
3. 2-C-Methyl-D-erythritol 4-phosphate <=> 4-(Cytidine 5'-diphospho)-2-C-methyl-D-erythritol. 2-C-Methyl-D-erythritol 4-phosphate + CTP <=> 4-(Cytidine 5'-diphospho)-2-C-methyl-D-erythritol + Diphosphate (R05633, EC 2.7.7.60). Catalysed by 2-C-methyl-D-erythritol 4-phosphate cytidylyltransferase: ispD (TPB0596_06150).
4. 4-(Cytidine 5'-diphospho)-2-C-methyl-D-erythritol <=> 2-Phospho-4-(cytidine 5'-diphospho)-2-C-methyl-D-erythritol. 4-(Cytidine 5'-diphospho)-2-C-methyl-D-erythritol + ATP <=> 2-Phospho-4-(cytidine 5'-diphospho)-2-C-methyl-D-erythritol + ADP (R05634, EC 2.7.1.148). Catalysed by 4-diphosphocytidyl-2-C-methyl-D-erythritol kinase: ispE (TPB0596_10680).
5. 2-Phospho-4-(cytidine 5'-diphospho)-2-C-methyl-D-erythritol <=> 2-C-Methyl-D-erythritol 2,4-cyclodiphosphate. 2-Phospho-4-(cytidine 5'-diphospho)-2-C-methyl-D-erythritol <=> 2-C-Methyl-D-erythritol 2,4-cyclodiphosphate + CMP (R05637, EC 4.6.1.12). Catalysed by 2-C-methyl-D-erythritol 2,4-cyclodiphosphate synthase: ispF (TPB0596_06160).
6. 2-C-Methyl-D-erythritol 2,4-cyclodiphosphate <=> 1-Hydroxy-2-methyl-2-butenyl 4-diphosphate. 2-C-Methyl-D-erythritol 2,4-cyclodiphosphate + 2 Reduced ferredoxin <=> 1-Hydroxy-2-methyl-2-butenyl 4-diphosphate + H2O + 2 Oxidized ferredoxin (R08689, EC 1.17.7.1). Catalysed by (E)-4-hydroxy-3-methylbut-2-enyl-diphosphate synthase: ispG (TPB0596_29150). Alternatively: 1-Hydroxy-2-methyl-2-butenyl 4-diphosphate + H2O + Oxidized flavodoxin <=> 2-C-Methyl-D-erythritol 2,4-cyclodiphosphate + Reduced flavodoxin (R10859, EC 1.17.7.3). Catalysed by (E)-4-hydroxy-3-methylbut-2-enyl-diphosphate synthase: ispG.
7. 1-Hydroxy-2-methyl-2-butenyl 4-diphosphate <=> Isopentenyl diphosphate. 1-Hydroxy-2-methyl-2-butenyl 4-diphosphate + 2 Reduced ferredoxin + 2 H+ <=> Isopentenyl diphosphate + 2 Oxidized ferredoxin + H2O (R05884, EC 1.17.7.4). Catalysed by 4-hydroxy-3-methylbut-2-en-1-yl diphosphate reductase: ispH (TPB0596_35630).
8. Isopentenyl diphosphate <=> Dimethylallyl diphosphate. Reaction R01123. No gene is listed for this step.

## Lysine biosynthesis, DAP aminotransferase pathway, aspartate => lysine (module M00527, partly present)
1. L-Aspartate <=> 4-Phospho-L-aspartate. Reaction R00480 (TPB0596_43470), as in step 1 of module M00018.
2. 4-Phospho-L-aspartate <=> L-Aspartate 4-semialdehyde. Reaction R02291 (asd), as in step 2 of module M00018.
3. L-Aspartate 4-semialdehyde <=> (2S,4S)-4-Hydroxy-2,3,4,5-tetrahydrodipicolinate. L-Aspartate 4-semialdehyde + Pyruvate <=> (2S,4S)-4-Hydroxy-2,3,4,5-tetrahydrodipicolinate + H2O (R10147, EC 4.3.3.7). Catalysed by 4-hydroxy-tetrahydrodipicolinate synthase: dapA_1 (TPB0596_24510), dapA_2 (TPB0596_28260), TPB0596_43120.
4. (2S,4S)-4-Hydroxy-2,3,4,5-tetrahydrodipicolinate <=> 2,3,4,5-Tetrahydrodipicolinate. 2,3,4,5-Tetrahydrodipicolinate + NAD+ + H2O <=> (2S,4S)-4-Hydroxy-2,3,4,5-tetrahydrodipicolinate + NADH + H+ (R04198, EC 1.17.1.8). Catalysed by 4-hydroxy-tetrahydrodipicolinate reductase: dapB (TPB0596_28320). Alternatively: 2,3,4,5-Tetrahydrodipicolinate + NADP+ + H2O <=> (2S,4S)-4-Hydroxy-2,3,4,5-tetrahydrodipicolinate + NADPH + H+ (R04199, EC 1.17.1.8). Catalysed by 4-hydroxy-tetrahydrodipicolinate reductase: dapB.
5. 2,3,4,5-Tetrahydrodipicolinate <=> LL-2,6-Diaminoheptanedioate. Reaction R07613. No gene is listed for this step.
6. LL-2,6-Diaminoheptanedioate <=> meso-2,6-Diaminoheptanedioate (R02735, EC 5.1.1.7). Catalysed by diaminopimelate epimerase: dapF (TPB0596_27860).
7. meso-2,6-Diaminoheptanedioate <=> L-Lysine. meso-2,6-Diaminoheptanedioate <=> L-Lysine + CO2 (R00451, EC 4.1.1.20). Catalysed by diaminopimelate decarboxylase: lysA (TPB0596_33690).

## Tryptophan biosynthesis, chorismate => tryptophan (module M00023, partly present)
1. Chorismate <=> Anthranilate. Chorismate + Ammonia <=> Anthranilate + Pyruvate + H2O (R00985, EC 4.1.3.27). Catalysed by anthranilate synthase component I: TPB0596_25490. Alternatively: Chorismate + L-Glutamine <=> Anthranilate + Pyruvate + L-Glutamate (R00986, EC 4.1.3.27). Catalysed by anthranilate synthase component I: TPB0596_25490.
2. Anthranilate <=> N-(5-Phospho-D-ribosyl)anthranilate. N-(5-Phospho-D-ribosyl)anthranilate + Diphosphate <=> Anthranilate + 5-Phospho-alpha-D-ribose 1-diphosphate (R01073, EC 2.4.2.18). Catalysed by anthranilate phosphoribosyltransferase: trpD (TPB0596_18260).
3. N-(5-Phospho-D-ribosyl)anthranilate <=> 1-(2-Carboxyphenylamino)-1-deoxy-D-ribulose 5-phosphate (R03509, EC 5.3.1.24). Catalysed by phosphoribosylanthranilate isomerase: trpF (TPB0596_43400); phosphoribosyl isomerase A: priA_2.
4. 1-(2-Carboxyphenylamino)-1-deoxy-D-ribulose 5-phosphate <=> Indoleglycerol phosphate. 1-(2-Carboxyphenylamino)-1-deoxy-D-ribulose 5-phosphate <=> Indoleglycerol phosphate + CO2 + H2O (R03508, EC 4.1.1.48). Catalysed by indole-3-glycerol phosphate synthase: trpC (TPB0596_25470).
5. Indoleglycerol phosphate <=> L-Tryptophan. L-Serine + Indoleglycerol phosphate <=> L-Tryptophan + D-Glyceraldehyde 3-phosphate + H2O (R02722, EC 4.2.1.20). Catalysed by tryptophan synthase alpha chain: trpA (TPB0596_25380); tryptophan synthase beta chain: trpB (TPB0596_25390); tryptophan synthase beta chain: TPB0596_24780.

## Glyoxylate cycle (module M00012, partly present)
1. Acetyl-CoA + Oxaloacetate <=> Citrate. Citrate + CoA <=> Acetyl-CoA + H2O + Oxaloacetate (R00351, EC 2.3.3.1, 2.3.3.5). Catalysed by citrate synthase: citA (TPB0596_08580), TPB0596_08660, TPB0596_28610, TPB0596_28620; 2-methylcitrate synthase: TPB0596_00920.
2. Citrate <=> cis-Aconitate. Citrate <=> cis-Aconitate + H2O (R01325, EC 4.2.1.3). Catalysed by aconitate hydratase A / 2-methylisocitrate dehydratase: TPB0596_25170.
3. cis-Aconitate <=> Isocitrate. Isocitrate <=> cis-Aconitate + H2O (R01900, EC 4.2.1.3). Catalysed by aconitate hydratase A / 2-methylisocitrate dehydratase: TPB0596_25170.
4. Isocitrate <=> Glyoxylate. Isocitrate <=> Succinate + Glyoxylate (R00479, EC 4.1.3.1). Catalysed by isocitrate/methylisocitrate lyase: TPB0596_40010.
5. Acetyl-CoA + Glyoxylate <=> (S)-Malate. (S)-Malate + CoA <=> Acetyl-CoA + H2O + Glyoxylate (R00472, EC 2.3.3.9). Catalysed by malate synthase: glcB (TPB0596_22530).
6. (S)-Malate <=> Oxaloacetate. Reaction R00342. No gene is listed for this step.

## Trehalose biosynthesis, D-glucose-1P => trehalose (module M00565, partly present)
1. D-Glucose 1-phosphate <=> ADP-glucose. ATP + D-Glucose 1-phosphate <=> Diphosphate + ADP-glucose (R00948, EC 2.7.7.27). Catalysed by glucose-1-phosphate adenylyltransferase: glgC (TPB0596_34440).
2. ADP-glucose <=> Amylose. Reaction R02421. No gene is listed for this step.
3. Amylose <=> Starch (R02110, EC 2.4.1.18). Catalysed by 1,4-alpha-glucan branching enzyme: glgB (TPB0596_33190); 1,4-alpha-glucan branching enzyme: TPB0596_15560.
4. Starch <=> Maltodextrin. Starch + n H2O <=> (n+1) Maltodextrin (R11261, EC 3.2.1.68). Catalysed by isoamylase: glgX (TPB0596_15390).
5. Maltodextrin <=> 1-alpha-D-[(1->4)-alpha-D-Glucosyl](n-1)-alpha-D-glucopyranoside (R01824, EC 5.4.99.15). Catalysed by (1->4)-alpha-D-glucan 1-alpha-D-glucosylmutase: treY (TPB0596_25980).
6. 1-alpha-D-[(1->4)-alpha-D-Glucosyl](n-1)-alpha-D-glucopyranoside <=> alpha,alpha-Trehalose. 1-alpha-D-[(1->4)-alpha-D-Glucosyl](n-1)-alpha-D-glucopyranoside + H2O <=> alpha,alpha-Trehalose + Maltodextrin (R11256, EC 3.2.1.141). Catalysed by maltooligosyltrehalose trehalohydrolase: treZ (TPB0596_26000).

## Ornithine-ammonia cycle (module M00978, partly present)
1. Ammonia <=> L-Glutamine. ATP + L-Glutamate + Ammonia <=> ADP + Orthophosphate + L-Glutamine (R00253, EC 6.3.1.2). Catalysed by glutamine synthetase: glnA (TPB0596_17820), TPB0596_17900.
2. L-Glutamine <=> Carbamoyl phosphate. 2 ATP + L-Glutamine + HCO3- + H2O <=> 2 ADP + Orthophosphate + L-Glutamate + Carbamoyl phosphate (R00575, EC 6.3.5.5). Catalysed by carbamoyl-phosphate synthase large subunit: carB (TPB0596_19200); carbamoyl-phosphate synthase small subunit: carA (TPB0596_19190).
3. Carbamoyl phosphate <=> L-Citrulline. Carbamoyl phosphate + L-Ornithine <=> Orthophosphate + L-Citrulline (R01398, EC 2.1.3.3). Catalysed by ornithine carbamoyltransferase: argF (TPB0596_21860).
4. L-Citrulline <=> N-(L-Arginino)succinate. ATP + L-Citrulline + L-Aspartate <=> AMP + Diphosphate + N-(L-Arginino)succinate (R01954, EC 6.3.4.5). Catalysed by argininosuccinate synthase: argG (TPB0596_21880).
5. N-(L-Arginino)succinate <=> L-Arginine. N-(L-Arginino)succinate <=> Fumarate + L-Arginine (R01086, EC 4.3.2.1). Catalysed by argininosuccinate lyase: argH (TPB0596_21890).
6. L-Arginine <=> CO2 + Ammonia. Reaction R13308. No gene is listed for this step.

## Pantothenate biosynthesis, valine/L-aspartate => pantothenate (module M00119, partly present)
1. L-Valine <=> 3-Methyl-2-oxobutanoic acid. Reaction R01214 (TPB0596_18060), as in step 5 of module M00019.
2. 3-Methyl-2-oxobutanoic acid <=> 2-Dehydropantoate. 5,10-Methylenetetrahydrofolate + 3-Methyl-2-oxobutanoic acid + H2O <=> Tetrahydrofolate + 2-Dehydropantoate (R01226, EC 2.1.2.11). Catalysed by 3-methyl-2-oxobutanoate hydroxymethyltransferase: panB (TPB0596_17780).
3. 2-Dehydropantoate <=> (R)-Pantoate. Reaction R02472. No gene is listed for this step.
4. New starting compound: L-Aspartate <=> beta-Alanine. L-Aspartate <=> beta-Alanine + CO2 (R00489, EC 4.1.1.11, 4.1.1.15). Catalysed by aspartate 1-decarboxylase: panD (TPB0596_05890); glutamate decarboxylase: gadB (TPB0596_29760).
